Transport in Paludibacter jiangxiensis NM7
Subsystem of EMBL GEMs Paludibacter jiangxiensis NM7, a genome-scale metabolic model of Paludibacter jiangxiensis NM7. It holds 39 reactions and 22 genes.
The model file names no subsystems; reactions are grouped by the subsystem or pathway that their identifiers have in BiGG, VMH, KEGG or MetaCyc, so a group may be only a fragment of its pathway.

1. L arabinitol transport via passive diffusion (ABTt_1)
   L Arabinitol [extracellular space] ⇌ L Arabinitol [cytosol]

2. Adenosine transport in via proton symport (ADNt2)
   Adenosine [extracellular space] + H+ [extracellular space] → Adenosine [cytosol] + H+ [cytosol]
   Genes: WP_068701977.1

3. L-arabinose transport via proton symport (ARBt2r)
   L-Arabinose [extracellular space] + H+ [extracellular space] ⇌ L-Arabinose [cytosol] + H+ [cytosol]
   Genes: WP_068705396.1 or WP_068706014.1

4. Cadminum transport out via antiport (CD2t4)
   Cadmium [cytosol] + H+ [extracellular space] + Potassium [extracellular space] → H+ [cytosol] + Potassium [cytosol] + Cadmium [extracellular space]

5. Choline sulfate transport in via ABC system (CHOLSabc_1)
   ATP [cytosol] + H2O [cytosol] + Choline sulfate [extracellular space] → ADP [cytosol] + H+ [cytosol] + Phosphate [cytosol] + Choline sulfate [cytosol]

6. Citrulline reversible transport via proton symport (CITRt2r)
   H+ [extracellular space] + L-Citrulline [extracellular space] ⇌ L-Citrulline [cytosol] + H+ [cytosol]

7. Citrate transport in via Ni complex (CITt12)
   Citrate [extracellular space] + H+ [extracellular space] + Nickel [extracellular space] → Citrate [cytosol] + H+ [cytosol] + Nickel [cytosol]

8. Cobalt (Co+2) transport via diffusion (extracellular to cytoplasm) (COBALTt5)
   Co2+ [cytosol] ⇌ Co2+ [extracellular space]
   Genes: WP_068703035.1

9. Copper export via ATPase (Cut1), EC 3.6.3.4
   ATP [cytosol] + Cu2+ [cytosol] + H2O [cytosol] → ADP [cytosol] + H+ [cytosol] + Phosphate [cytosol] + Cu2+ [extracellular space]
   Genes: WP_068706438.1

10. Cys Gly transport in via symport (CYSGLYt2ir)
   Cys-Gly [extracellular space] + H+ [extracellular space] → Cys-Gly [cytosol] + H+ [cytosol]

11. Cytidine transport in via proton symport (CYTDt2)
   Cytidine [extracellular space] + H+ [extracellular space] → Cytidine [cytosol] + H+ [cytosol]
   Genes: WP_068701977.1

12. Dodecanoate transport via proton symport (DDCAt2pp)
   Dodecanoate (n-C12:0) [periplasm] + H+ [periplasm] → Dodecanoate (n-C12:0) [cytosol] + H+ [cytosol]

13. Iron (II) transport via ABC system (FE2abc)
   ATP [cytosol] + H2O [cytosol] + Fe2+ [extracellular space] → ADP [cytosol] + Fe2+ [cytosol] + H+ [cytosol] + Phosphate [cytosol]
   Genes: WP_068704371.1 or WP_068705234.1

14. D galactose transport in via proton symport (GALt2)
   D-Galactose [extracellular space] + H+ [extracellular space] → D-Galactose [cytosol] + H+ [cytosol]
   Genes: WP_068701340.1 or WP_068705396.1

15. Galactitol transport via PEP:Pyr PTS (GALTpts)
   Phosphoenolpyruvate [cytosol] + Galactitol [extracellular space] → Galactitol 1-phosphate [cytosol] + Pyruvate [cytosol]

16. D-galacturonate transport via proton symport, reversible (GALURt2r)
   D-Galacturonate [extracellular space] + H+ [extracellular space] ⇌ D-Galacturonate [cytosol] + H+ [cytosol]
   Genes: WP_068702883.1

17. D-glucuronate transport via proton symport, reversible (GLCURt2r)
   D-Glucuronate [extracellular space] + H+ [extracellular space] ⇌ D-Glucuronate [cytosol] + H+ [cytosol]
   Genes: WP_068702883.1

18. Glucan transport via ATP transporter (GLUCAN2abc)
   ATP [cytosol] + H2O [cytosol] + Beta-1,3/1,4-glucan (Barley, n=6, Glc beta1->3,4 Glc) [extracellular space] → ADP [cytosol] + H+ [cytosol] + Phosphate [cytosol] + Beta-1,3/1,4-glucan (Barley, n=6, Glc beta1->3,4 Glc) [cytosol]

19. Glucan transport via ATP transporter (GLUCANabc)
   ATP [cytosol] + H2O [cytosol] + Beta-1,3/1,4-glucan (Barley, n=4, Glc beta1->3,4 Glc) [extracellular space] → ADP [cytosol] + H+ [cytosol] + Phosphate [cytosol] + Beta-1,3/1,4-glucan (Barley, n=4, Glc beta1->3,4 Glc) [cytosol]

20. Indoleacetaldehyde transport  extracellular (ID3ACALDt)
   Indole 3 acetaldehyde [cytosol] ⇌ Indole 3 acetaldehyde [extracellular space]

21. Inosine transport in via proton symport (INSt2)
   H+ [extracellular space] + Inosine [extracellular space] → H+ [cytosol] + Inosine [cytosol]
   Genes: WP_068701977.1

22. Inositol transport in via proton symport (INSTt2)
   H+ [extracellular space] + Myo-Inositol [extracellular space] ⇌ H+ [cytosol] + Myo-Inositol [cytosol]

23. Potassium ABC transporter (Kabc), EC 3.6.3.12
   ATP [cytosol] + H2O [cytosol] + Potassium [extracellular space] → ADP [cytosol] + H+ [cytosol] + Potassium [cytosol] + Phosphate [cytosol]
   Genes: WP_068702906.1 and WP_068702910.1 and WP_068702912.1

24. Laminoribiose transport via ABC-transporter (LMN2abc)
   ATP [cytosol] + H2O [cytosol] + Laminaribiose [extracellular space] → ADP [cytosol] + H+ [cytosol] + Phosphate [cytosol] + Laminaribiose [cytosol]

25. MALTHPabc
   ATP [cytosol] + H2O [cytosol] + Maltoheptaose [extracellular space] → ADP [cytosol] + H+ [cytosol] + Maltoheptaose [cytosol] + Phosphate [cytosol]

26. Magnesium transport in/out via permease (no H+) (MGt5)
   Magnesium [extracellular space] → Magnesium [cytosol]
   Genes: WP_068701120.1 or WP_068703035.1

27. Manganese transport in via proton symport (MNt2)
   H+ [extracellular space] + Mn2+ [extracellular space] → H+ [cytosol] + Mn2+ [cytosol]
   Genes: WP_068701119.1 or WP_068704644.1

28. Pdima translocase (PDIMAT)
   Phthiocerol dimycocerosate A (Mtb) [cytosol] → Phthiocerol dimycocerosate A (Mtb) [extracellular space]

29. Phosphate transport via ABC system (PIabc), EC 3.6.3.27
   ATP [cytosol] + H2O [cytosol] + Phosphate [extracellular space] → ADP [cytosol] + H+ [cytosol] + 2 Phosphate [cytosol]
   Genes: WP_068702589.1 or (WP_068702589.1 and WP_068702590.1 and WP_068702591.1 and WP_068702592.1)

30. Raffinose transport in via proton symport (RAFFINt2)
   H+ [extracellular space] + Raffinose [extracellular space] → H+ [cytosol] + Raffinose [cytosol]

31. Sulfate transport in via proton symport (SO4t2)
   H+ [extracellular space] + Sulfate [extracellular space] → H+ [cytosol] + Sulfate [cytosol]
   Genes: WP_068701276.1

32. Sulfur diffusion (St)
   Sulfur [extracellular space] ⇌ Sulfur [cytosol]
   Genes: none (spontaneous)

33. Thymidine transport in via proton symport (THMDt2)
   H+ [extracellular space] + Thymidine [extracellular space] → H+ [cytosol] + Thymidine [cytosol]
   Genes: WP_068701977.1

34. Tetradecanoate transport via proton symport (TTDCAt2pp)
   H+ [periplasm] + Tetradecanoate (n-C14:0) [periplasm] → H+ [cytosol] + Tetradecanoate (n-C14:0) [cytosol]

35. Uracil transport in via proton symport (URAt2)
   H+ [extracellular space] + Uracil [extracellular space] → H+ [cytosol] + Uracil [cytosol]
   Genes: WP_068704760.1

36. Xylotriose ABC transport (XYL3abc)
   ATP [cytosol] + H2O [cytosol] + Xylotriose [extracellular space] → ADP [cytosol] + H+ [cytosol] + Phosphate [cytosol] + Xylotriose [cytosol]

37. Oligo-xylan ABC transport (XYLANabc)
   ATP [cytosol] + H2O [cytosol] + Xylan (4 backbone units, 1 glcur side chain) [extracellular space] → ADP [cytosol] + H+ [cytosol] + Phosphate [cytosol] + Xylan (4 backbone units, 1 glcur side chain) [cytosol]

38. Xylobiose ABC transport (XYLBabc)
   ATP [cytosol] + H2O [cytosol] + Xylobiose [extracellular space] → ADP [cytosol] + H+ [cytosol] + Phosphate [cytosol] + Xylobiose [cytosol]

39. D-xylose transport in via proton symport (XYLt2)
   H+ [extracellular space] + D-Xylose [extracellular space] → H+ [cytosol] + D-Xylose [cytosol]
   Genes: WP_068702991.1 or WP_068705396.1

Genes: WP_068701977.1, WP_068705396.1, WP_068706014.1, WP_068703035.1, WP_068706438.1, WP_068704371.1, WP_068705234.1, WP_068701340.1, WP_068702883.1, WP_068702906.1, WP_068702910.1, WP_068702912.1, WP_068701120.1, WP_068701119.1, WP_068704644.1, WP_068702589.1, WP_068702590.1, WP_068702591.1, WP_068702592.1, WP_068701276.1, WP_068704760.1, WP_068702991.1